One subsystem of Th2_SpecificModel_matlab (HelikarLab/COMO), a genome-scale metabolic model of Homo sapiens: 20 reactions and 35 genes.

reaction | equation | compartment | EC | gene rule | PMID
2-Oxoadipate:lipoamde 2-oxidoreductase(decarboxylating and acceptor-succinylating) (mitochondria) | 2-Oxoadipate + CoA + NAD+ => CO2 + Glutaryl Coenzyme A + NADH | mitochondrion | 2.3.1.61 | (OGDH) and (DLD) and (PDHX) and (DLST) | -
Formation of Glutaconyl Coenzyme A | FAD + Glutaryl Coenzyme A => FADH2 + Glutaconyl Coenzyme A | mitochondrion | - | - | -
Formation of Glutaconic Acid | Glutaconyl Coenzyme A + H2O => CoA + Glutaconate + H+ | mitochondrion | - | - | -
Acyl Coenzyme A Dehydrogenase for Glutaryl Coenzyme A, Forming Trans-Delta-2-Glutaryl Coenzyme A | FAD + Glutaryl Coenzyme A => FADH2 + Trans-Delta-2-Glutaryl Coenzyme A | mitochondrion | - | - | -
Acyl Coenzyme A Dehydrogenase for Glutaryl Coenzyme A, Forming 3-Hydroxy-Glutaryl Coenzyme A | H2O + Trans-Delta-2-Glutaryl Coenzyme A => 3-Hydroxy-Glutaryl Coenzyme A | mitochondrion | - | - | -
Formation of 3-Hydroxy-Glutarate | 3-Hydroxy-Glutaryl Coenzyme A + H2O => 3-Hydroxy-Glutarate + CoA + H+ | mitochondrion | - | - | -
L-aminoadipate-semialdehyde dehydrogenase (NADH), mitochondrial | L-Allysine + H2O + NAD+ => L-2-Aminoadipate + 2 H+ + NADH | mitochondrion | 1.2.1.31 | - | -
Hydrolysis of Acetyl-Lysine | Acetyl-L-Lysine + H2O <=> Acetate + L-Lysine | cytoplasm | 3.5.1.17 | - | -
Formation of Homocitrulline | Carbamoyl Phosphate + L-Lysine <=> H+ + Homocitrulline + Orthophosphate | cytoplasm | 2.1.3.8 | - | -
Hydroxylation of 2-Oxoadipate | 2-Oxoadipate + H+ + NADH <=> 2-Hydroxyadipic Acid + NAD+ | cytoplasm | 1.1.1.172 | - | -
HMR 6975 | S-Adenosyl-L-Methionine + Peptidyl-L-Lysine => Protein N6-Methyl-L-Lysine + S-Adenosyl-L-Homocysteine | cytoplasm | 2.1.1.43 | KMT2E or KMT2C or SETD1A or SUV39H1 or DOT1L or KMT2B or NSD2 or KMT5B or ASH1L or KMT2A or KMT5C or SETDB2 or SETD1B or SETDB1 or SETD7 or NSD3 or SUV39H2 or NSD1 or KMT2D or SETMAR or EHMT1 or SETD2 or KMT5A or SMYD3 or EHMT2 | -
S-Adenosyl-L-Methionine:Cytochrome-C-L-Lysine N6-Methyltransferase | Protein N6-Methyl-L-Lysine + S-Adenosyl-L-Methionine => Protein N6,N6-Dimethyl-L-Lysine + S-Adenosyl-L-Homocysteine | cytoplasm | 2.1.1.43 | KMT2E or KMT2C or SETD1A or SUV39H1 or DOT1L or KMT2B or NSD2 or KMT5B or ASH1L or KMT2A or KMT5C or SETDB2 or SETD1B or SETDB1 or SETD7 or NSD3 or SUV39H2 or NSD1 or KMT2D or SETMAR or EHMT1 or SETD2 or KMT5A or SMYD3 or EHMT2 | -
S-Adenosyl-L-Methionine:Cytochrome-C-L-Lysine N6-Methyltransferase | Protein N6,N6-Dimethyl-L-Lysine + S-Adenosyl-L-Methionine => Protein N6,N6,N6-Trimethyl-L-Lysine + S-Adenosyl-L-Homocysteine | cytoplasm | 2.1.1.43 | KMT2E or KMT2C or SETD1A or SUV39H1 or DOT1L or KMT2B or NSD2 or KMT5B or ASH1L or KMT2A or KMT5C or SETDB2 or SETD1B or SETDB1 or SETD7 or NSD3 or SUV39H2 or NSD1 or KMT2D or SETMAR or EHMT1 or SETD2 or KMT5A or SMYD3 or EHMT2 | -
Signal Peptidase I | Protein N6,N6,N6-Trimethyl-L-Lysine + H2O => H+ + N6,N6,N6-Trimethyl-L-Lysine | cytoplasm | 3.4.21.89, 3.4.-.- | SPCS1 or SPCS2 or SPCS3 or SEC11A or SEC11C | -
Acetylation of Lysine | Acetyl Coenzyme A + L-Lysine => Acetyl-L-Lysine + CoA + H+ | mitochondrion | - | - | -
L-lysine oxidase, peroxisomal | H2O + L-Lysine + Oxygen => 6-Amino-2-Oxohexanoic Acid + Hydrogen Peroxide + Ammonium | peroxisome | 1.4.3.14 | - | -
PPD2CSPp | 6-Amino-2-Oxohexanoic Acid => 1-Piperideine-2-Carboxylate + H2O | peroxisome | 2.7.1.33 | - | -
Delta1-piperideine-2-carboxylate reductase, perixosomal | 1-Piperideine-2-Carboxylate + H+ + NADH => L-Pipecolic Acid + NAD+ | peroxisome | 1.5.1.1, 1.5.1.21 | - | -
RE1254C | H2O + H+ + 1-Piperideine-6-Carboxylate <=> L-Allysine | cytoplasm | 1.14.17.1 | - | -
4-trimethylaminobutyraldehyde dehydrogenase | 4-Trimethylammoniobutanal + H2O + NAD+ => 4-(Trimethylammonio)Butanoate + 2 H+ + NADH | cytoplasm | 1.2.1.47 | ALDH9A1 | -

Genes: OGDH, DLD, PDHX, DLST, KMT2E, KMT2C, SETD1A, SUV39H1, DOT1L, KMT2B, NSD2, KMT5B, ASH1L, KMT2A, KMT5C, SETDB2, SETD1B, SETDB1, SETD7, NSD3, SUV39H2, NSD1, KMT2D, SETMAR, EHMT1, SETD2, KMT5A, SMYD3, EHMT2, SPCS1, SPCS2, SPCS3, SEC11A, SEC11C, ALDH9A1

Subsystem: Lysine metabolism